Path2Models BMID000000142571: Glycerophospholipid metabolism
Organism: Chlamydia trachomatis F/SotonF3
12 reactions and 21 genes.
The model assigns no subsystems; reactions are grouped by the KEGG pathway of their KEGG reaction, so a group may be only a fragment of its pathway. Arrows are two-way because the pipeline did not curate directions.

reaction | equation | compartment | EC | gene rule | PMID
MNXR58187_i: CDP-diacylglycerol:L-serine 3-phosphatidyltransferase | H(+) + CMP + 3-sn-phosphatidyl-L-serine ⇌ a CDP-diacylglycerol + L-serine | intracellular | 2.7.8.8 | SOTONF3_00883 or MetaCyc_GJU4_879_MONOMER | -
MNXR5890_i: CTP:phosphatidate cytidyltransferase | H(+) + diphosphate(3-) + a CDP-diacylglycerol ⇌ H(+) + a 1,2-diacylglycerol-3-phosphate + CTP(3-) | intracellular | 2.7.7.41 | SOTONF3_00476 or MetaCyc_GJU4_478_MONOMER | -
MNXR7806_i: acyl-CoA:1-acyl-sn-glycerol-3-phosphate 2-O-acyltransferase | a 1,2-diacylglycerol-3-phosphate + CoA ⇌ 1-acyl-sn-glycerol 3-phosphate + acyl-CoA | intracellular | 2.3.1.51 | SOTONF3_00478 or SOTONF3_00828 or MetaCyc_GJU4_480_MONOMER or MetaCyc_GJU4_824_MONOMER | -
MNXR6027_i: acyl-CoA:sn-glycerol-3-phosphate 1-O-acyltransferase | CoA + 1-acyl-sn-glycerol 3-phosphate ⇌ acyl-CoA + sn-glycerol 3-phosphate(2-) | intracellular | 2.3.1.15 | SOTONF3_00861 or SOTONF3_00866 or MetaCyc_GJU4_858_MONOMER | -
MNXR2438_i: sn-Glycerol-3-phosphate:NAD+ 2-oxidoreductase | H(+) + NADH(2-) + glycerone phosphate ⇌ sn-glycerol 3-phosphate(2-) + NAD(+) | intracellular | 1.1.1.261, 1.1.1.8, 1.1.1.94 | SOTONF3_00759 | -
MNXR2439_i: sn-Glycerol-3-phosphate:NADP+ 2-oxidoreductase | H(+) + NADPH + glycerone phosphate ⇌ NADP(+) + sn-glycerol 3-phosphate(2-) | intracellular | 1.1.1.261, 1.1.1.94 | SOTONF3_00759 or MetaCyc_GJU4_755_MONOMER | -
MNXR1099_i: CDP-diacylglycerol:sn-glycerol-3-phosphate 3-phosphatidyltransferase | H(+) + CMP + 3-(3-sn-phosphatidyl)-sn-glycerol 1-phosphate ⇌ a CDP-diacylglycerol + sn-glycerol 3-phosphate(2-) | intracellular | 2.7.8.5 | SOTONF3_00525 or SOTONF3_00849 or MetaCyc_GJU4_526_MONOMER or MetaCyc_GJU4_847_MONOMER | -
MNXR56093_i: Phosphatidylglycerophosphate phosphohydrolase | H2O + 3-(3-sn-phosphatidyl)-sn-glycerol 1-phosphate ⇌ sn-glycerol 3-phosphate(2-) + phosphate | intracellular | 3.1.3.27 | - | -
MNXR25497_i: Phosphatidylcholine phosphatidohydrolase | H(+) + a 1,2-diacylglycerol-3-phosphate + choline ⇌ a 1,2-diacyl-sn-glycero-3-phosphocholine + H2O | intracellular | 3.1.4.4 | MetaCyc_GJU4_298_MONOMER | -
MNXR57369_i: L-1-phosphatidylethanolamine:L-serine phosphatidyltransferase | ethanolamine + 3-sn-phosphatidyl-L-serine ⇌ sn-glycero-3-phosphoethanolamine zwitterion + L-serine | intracellular | 2.7.8.29 | SOTONF3_00743 | -
MNXR56304_i: Phsophatidyl-L-serine carboxy-lyase | H(+) + 3-sn-phosphatidyl-L-serine ⇌ CO(2) + sn-glycero-3-phosphoethanolamine zwitterion | intracellular | 4.1.1.65 | SOTONF3_00743 or MetaCyc_GJU4_739_MONOMER | -
MNXR59726_i: 2-Acyl-sn-glycero-3-phosphoethanolamine O-acyltransferase | 2-acyl-sn-glycero-3-phosphoethanolamine + acyl-[acyl-carrier protein] ⇌ sn-glycero-3-phosphoethanolamine zwitterion + holo-[acyl-carrier protein] | intracellular | 2.3.1.40 | MetaCyc_GJU4_825_MONOMER | -